One subsystem of SRR9274872.asm1 (Gibbons-Lab/2021_microbiome_course_data), a genome-scale metabolic model of an organism or community that the file does not name: 3 reactions and 3 genes.
The model file names no subsystems; reactions are grouped by the subsystem or pathway that their identifiers have in BiGG, VMH, KEGG or MetaCyc, so a group may be only a fragment of its pathway.

reaction | equation | compartment | EC | gene rule | PMID
Dihydropyrimidinase (dihydrothymine) | 5,6-Dihydrothymine + H2O -> 3-Ureidoisobutyrate + H+ | cytosol | 3.5.2.2 | k141_49_5 | -
Dihydrouracil dehydrogenase (NADP) | 5,6-dihydrouracil + NADP+ <-> H+ + NADPH + Uracil | cytosol | 1.3.1.2 | k141_76_34 or (k141_76_34 and k141_95_73) | -
Dihydrothymin dehydrogenase (NADP) | 5,6-Dihydrothymine + NADP+ <-> H+ + NADPH + Thymine | cytosol | 1.3.1.2 | k141_76_34 or (k141_76_34 and k141_95_73) | -

Genes: k141_49_5, k141_76_34, k141_95_73

Subsystem: Pyrimidine catabolism